One subsystem of AGORA2 Acinetobacter baumannii NIPH 60, a genome-scale metabolic model of Acinetobacter baumannii NIPH 60, version 2.01: 14 reactions and 13 genes.

1. 3,4-Dihydroxy-2-butanone-4-phosphate synthase, EC 4.1.99.12
   D-ribulose 5-phosphate(2-) -> 3,4-dihydroxy-2-butanone 4-phosphate + Formate + H+  (cytosol)
   Genes: 1217647.3."2261_6.peg or 1217647.3.3626_6".peg
   MetaNetX MNXR26412

2. riboflavin synthase, EC 2.5.1.9
   4-(1-D-Ribitylamino)-5-aminouracil + 3,4-dihydroxy-2-butanone 4-phosphate -> 6,7-Dimethyl-8-(1-D-ribityl)lumazine + 2 H2O + phosphate  (cytosol)
   Genes: 1217647.3.3627_8.peg
   MetaNetX MNXR82301

3. riboflavin synthase, EC 2.5.1.9
   2 6,7-Dimethyl-8-(1-D-ribityl)lumazine -> 4-(1-D-Ribitylamino)-5-aminouracil + Riboflavin  (cytosol)
   Genes: 1217647.3.2869_10.peg
   MetaNetX MNXR84099

4. Riboflavin Kinase, EC 2.7.1.26
   ATP + Riboflavin -> ADP + FMN + H+  (cytosol)
   Genes: 1217647.3.3072_17_19.peg
   KEGG R00549; MetaNetX MNXR103429

5. FMN Adenylyltransferase, EC 2.7.7.2
   ATP + FMN + H+ -> FAD + Diphosphate  (cytosol)
   Genes: 1217647.3.3072_17_19.peg
   Rhea 17240; KEGG R00161; MetaNetX MNXR95501

6. FMN reductase, EC 1.5.1.29
   FMN + H+ + NADH -> Reduced FMN + NAD+  (cytosol)
   Genes: F961_RS08020
   MetaNetX MNXR69003

7. diaminohydroxyphosphoribosylaminopryrimidine deaminase (25drapp), EC 3.5.4.26
   2,5-Diamino-6-(ribosylamino)-4-(3H)-pyrimidinone 5-phosphate + H2O + H+ -> 5-Amino-6-(5-phosphoribosylamino)uracil + Ammonium  (cytosol)
   Genes: 1217647.3.2871_2_5.peg

8. 5-amino-6-(5-phosphoribosylamino)uracil reductase, EC 1.1.1.193
   5-Amino-6-(5-phosphoribosylamino)uracil + H+ + NADPH -> 5-Amino-6-(5-phosphoribitylamino)uracil + NADP+  (cytosol)
   Genes: 1217647.3.2871_2_5.peg
   MetaNetX MNXR745

9. pyrimidine phosphatase, EC 3.1.3.-
   5-Amino-6-(5-phosphoribitylamino)uracil + H2O -> 4-(1-D-Ribitylamino)-5-aminouracil + phosphate  (cytosol)
   MetaNetX MNXR4352

10. Ferroxidase, EC 1.16.3.1
   4 Fe2+ + 4 H+ + O2 -> 4 Fe3+ + 2 H2O  (cytosol)
   Genes: F961_RS0103910
   MetaNetX MNXR2250

11. GTP cyclohydrolase II, EC 3.5.4.25
   GTP + 3 H2O -> 2,5-Diamino-6-hydroxy-4-(5-phosphoribosylamino)-pyrimidine + Formate + 2 H+ + Diphosphate  (cytosol)
   Genes: 1217647.3."3323.peg or 1217647.3.3626_6".peg
   MetaNetX MNXR2835

12. diaminohydroxyphosphoribosylaminopyrimidine deaminase, EC 3.5.4.26
   2,5-Diamino-6-hydroxy-4-(5-phosphoribosylamino)-pyrimidine + H2O + H+ -> 5-Amino-6-(5-phosphoribosylamino)uracil + Ammonium  (cytosol)
   Genes: F961_RS21330 and F961_RS21330
   MetaNetX MNXR82287

13. GTP diphosphokinase, EC 2.7.6.5
   ATP + GTP -> AMP + Guanosine 3-diphosphate 5-triphosphate + H+  (cytosol)
   Genes: F961_RS19445 or F961_RS07260
   MetaNetX MNXR69192

14. 5-Nucleotidase (dTMP), EC 3.1.3.35, 3.1.3.5, 3.1.3.89
   H2O + NMN -> phosphate + N-Ribosylnicotinamide  (cytosol)
   Genes: F961_RS13410
   MetaNetX MNXR15016

Genes: 1217647.3.2871_2_5.peg, 1217647.3."2261_6.peg, 1217647.3.3626_6".peg, F961_RS21330, F961_RS0103910, 1217647.3.3072_17_19.peg, F961_RS08020, 1217647.3."3323.peg, F961_RS19445, F961_RS07260, F961_RS13410, 1217647.3.3627_8.peg, 1217647.3.2869_10.peg

Subsystem: Vitamin B2 metabolism